One subsystem of 1316408.3 (emmamglass/Bacterial_Pathogens_GENRE_Database), a genome-scale metabolic model of Streptococcus sp. HSISM1: 3 reactions and 4 genes.
The model file names no subsystems; reactions are grouped by the subsystem or pathway that their identifiers have in BiGG, VMH, KEGG or MetaCyc, so a group may be only a fragment of its pathway.
Identifiers like scf:Spaf_1606 are KEGG genes, often of other species, which seem to stand in for this genome's matching genes.

1. UDP-N-acetylmuramate:L-alanine ligase (ADP-forming), EC 6.3.2.8
   L-Alanine + UDP-MurNAc + ATP → UDP-N-acetylmuramoyl-L-alanine + ADP + Phosphate + H+  (cytosol)
   Genes: scf:Spaf_1606 or metz:METMT2_0819

2. UDP-N-acetylmuramoyl-L-alanine:D-glutamate ligase(ADP-forming), EC 6.3.2.9
   UDP-N-acetylmuramoyl-L-alanine + ATP + D-Glutamate → UDP-N-acetylmuramoyl-L-alanyl-D-glutamate + ADP + Phosphate + H+  (cytosol)
   Genes: scf:Spaf_0583

3. Glutamate Racemase, EC 5.1.1.3
   L-Glutamate ⇌ D-Glutamate  (cytosol)
   Genes: scp:HMPREF0833_11033

Genes: scf:Spaf_1606, metz:METMT2_0819, scp:HMPREF0833_11033, scf:Spaf_0583

Subsystem: D-Glutamine and D-glutamate metabolism